Degradation of aromatic compounds - Haloarcula marismortui ATCC 43049
KEGG pathway hma01220
Organism: Haloarcula marismortui ATCC 43049 (Prokaryotes > Archaea > Methanobacteriota > Haloarcula)
The steps and any description are KEGG's general ones. This genome's genes are matched to them by orthology.
Class: Pathway map

Reactions
  1-Hydroxymethylnaphthalene => 1-Naphthaldehyde. 1-Hydroxymethylnaphthalene + NAD+ <=> 1-Naphthaldehyde + NADH + H+ (R06917, EC 1.1.1.1). Catalysed by alcohol dehydrogenase, propanol-preferring: adh4 (rrnAC1402).
  (2-Naphthyl)methanol => 2-Naphthaldehyde. (2-Naphthyl)methanol + NAD+ <=> 2-Naphthaldehyde + NADH + H+ (R06927, EC 1.1.1.1). Catalysed by alcohol dehydrogenase, propanol-preferring: adh4.
